Degradation of aromatic compounds - Cronobacter malonaticus CMCC45402
KEGG pathway csi01220
Organism: Cronobacter malonaticus CMCC45402 (Prokaryotes > Bacteria > Enterobacteria > Cronobacter)
The steps and any description are KEGG's general ones. This genome's genes are matched to them by orthology.
Class: Pathway map

Microorganisms are known to be capable of degrading diverse chemical substances including man-made chemicals in the environment that are mostly aromatic compounds. This diagram illustrates combination patterns of reaction modules for biodegradation of aromatic compounds, consisting of three main types of ring dihydroxylation modules, followed by meta- or ortho-cleavage modules, together with an optional preprocessing module for converting methyl group to carboxyl group on the aromatic ring.

Reactions:
  2-Hydroxymuconate <=> gamma-Oxalocrotonate (R03966, EC 5.3.2.6). Catalysed by 4-oxalocrotonate tautomerase: P262_02966.
  Acetaldehyde => Acetyl-CoA. Acetaldehyde + CoA + NAD+ <=> Acetyl-CoA + NADH + H+ (R00228, EC 1.2.1.10). Catalysed by acetaldehyde dehydrogenase / alcohol dehydrogenase: P262_02527.
  2-Hydroxy-5-methyl-cis,cis-muconate <=> 2-Oxo-5-methyl-cis-muconate (R05389, EC 5.3.2.6). Catalysed by 4-oxalocrotonate tautomerase: P262_02966.
  2-Carboxy-2,5-dihydro-5-oxofuran-2-acetate => 2-Oxo-2,3-dihydrofuran-5-acetate. 2-Carboxy-2,5-dihydro-5-oxofuran-2-acetate <=> 2-Oxo-2,3-dihydrofuran-5-acetate + CO2 (R03470, EC 4.1.1.44). Catalysed by 4-carboxymuconolactone decarboxylase: P262_01437.
  Phenol => 4-Hydroxybenzoate. 4-Hydroxybenzoate <=> Phenol + CO2 (R01238, EC 4.1.1.61). Catalysed by vanillate/4-hydroxybenzoate decarboxylase subunit C: P262_01208; flavin prenyltransferase: P262_01207, P262_01781; vanillate/4-hydroxybenzoate decarboxylase subunit D: P262_01209.
  epsilon-Caprolactone => 6-Hydroxyhexanoic acid. epsilon-Caprolactone + H2O <=> 6-Hydroxyhexanoic acid (R03751, EC 3.1.1.83). Catalysed by epsilon-lactone hydrolase: P262_03397.
  (4R,7R)-4-Isopropenyl-7-methyl-2-oxo-oxepanone => (3R)-6-Hydroxy-3-isopropenyl-heptanoate. (4R,7R)-4-Isopropenyl-7-methyl-2-oxo-oxepanone + H2O <=> (3R)-6-Hydroxy-3-isopropenyl-heptanoate (R06390, EC 3.1.1.83). Catalysed by epsilon-lactone hydrolase: P262_03397.
  1-Hydroxymethylnaphthalene => 1-Naphthaldehyde. 1-Hydroxymethylnaphthalene + NAD+ <=> 1-Naphthaldehyde + NADH + H+ (R06917, EC 1.1.1.1). Catalysed by S-(hydroxymethyl)glutathione dehydrogenase / alcohol dehydrogenase: P262_02712; acetaldehyde dehydrogenase / alcohol dehydrogenase: P262_02527; alcohol dehydrogenase, propanol-preferring: P262_02670; alcohol dehydrogenase: P262_00143.
  (2-Naphthyl)methanol => 2-Naphthaldehyde. (2-Naphthyl)methanol + NAD+ <=> 2-Naphthaldehyde + NADH + H+ (R06927, EC 1.1.1.1). Catalysed by S-(hydroxymethyl)glutathione dehydrogenase / alcohol dehydrogenase: P262_02712; acetaldehyde dehydrogenase / alcohol dehydrogenase: P262_02527; alcohol dehydrogenase, propanol-preferring: P262_02670; alcohol dehydrogenase: P262_00143.
